tetradecanoate biosynthesis (mitochondria) in an organism or community that the file does not name
Subsystem of L_lactis_310 (DriesClose/Validation-PaRMMoSaHN), a genome-scale metabolic model of an organism or community that the file does not name. It holds 42 reactions and 9 genes.

1. (3R)-3-Hydroxybutanoyl-[acyl-carrier-protein] hydro-lyase (rxn05329_c0), EC 4.2.1.59, 4.2.1.58, 4.2.1.60, 4.2.1.61
   (R)-3-Hydroxybutanoyl-[acyl-carrier protein] => H2O + But-2-enoyl-[acyl-carrier protein]  (cytosol)
   Genes: MAHDIM_03190 or MAHDIM_04635
   KEGG R04428; MetaNetX MNXR94886

2. 3-hydroxyacyl-[acyl-carrier-protein] dehydratase (n-C4:0) (rxn07981_c0), EC 4.2.1.59, 4.2.1.58, 4.2.1.60, 4.2.1.61
   (R)-3-Hydroxyacyl-[acyl-carrier protein] <=> H2O + But-2-enoyl-[acyl-carrier protein]  (cytosol)
   Genes: MAHDIM_03190 or MAHDIM_04635

3. (3R)-3-Hydroxybutanoyl-[acyl-carrier-protein] hydro-lyase (rxn05330_c0), EC 4.2.1.59, 4.2.1.58, 4.2.1.60, 4.2.1.61
   D-3-Hydroxyhexanoyl-[acp] <=> H2O + (2E)-Hexenoyl-[acp]  (cytosol)
   Genes: MAHDIM_03190 or MAHDIM_04390 or MAHDIM_04635
   KEGG R04954; MetaNetX MNXR94887

4. Hexanoyl-[acyl-carrier protein]:oxoacyl- and enoyl-reducing and thioester-hydrolysing) (rxn05357_c0), EC 1.3.1.10, 1.3.1.104, 1.3.1.39
   H+ + NADPH + (2E)-Hexenoyl-[acp] => NADP + Hexanoyl-ACP  (cytosol)
   Genes: MAHDIM_03195 or MAHDIM_04390
   KEGG R04956; MetaNetX MNXR109247

5. hexanoyl-[acyl-carrier protein]:malonyl-[acyl-carrier-protein] C-acyltransferase (decarboxylating) (rxn05350_c0), EC 2.3.1.180
   H+ + Hexanoyl-ACP + Malonyl-acyl-carrierprotein- => CO2 + 3-oxooctanoyl-acp + ACP  (cytosol)
   Genes: MAHDIM_04390 or MAHDIM_04605 or MAHDIM_04625
   KEGG R04957; MetaNetX MNXR109248

6. (3R)-3-Hydroxypalmitoyl-[acyl-carrier-protein] hydro-lyase (rxn05332_c0), EC 4.2.1.59, 4.2.1.58, 4.2.1.60, 4.2.1.61
   R-3-hydroxypalmitoyl-acyl-carrierprotein- <=> H2O + (2E)-Hexadecenoyl-[acp]  (cytosol)
   Genes: MAHDIM_03190 or MAHDIM_04390 or MAHDIM_04635
   KEGG R04544; MetaNetX MNXR94881

7. trans hexadecenoyl-[acp] reductase (NADPH, B-specific) (rxn08393_c0), EC 1.3.1.10, 1.3.1.104, 1.3.1.39
   H+ + NADPH + (2E)-Hexadecenoyl-[acp] <=> NADP + Palmitoyl-ACP  (cytosol)
   Genes: MAHDIM_03195

8. 3-oxoacyl-[acyl-carrier-protein] synthase (n-C18:0) (rxn08001_c0), EC 2.3.1.179, 2.3.1.41
   H+ + Malonyl-acyl-carrierprotein- + Palmitoyl-ACP => CO2 + ACP + 3-Oxooctadecanoyl-[acyl-carrier protein]  (cytosol)
   Genes: MAHDIM_04625

9. (3R)-3-Hydroxybutanoyl-[acyl-carrier-protein] hydro-lyase (rxn05333_c0), EC 4.2.1.59, 4.2.1.58, 4.2.1.60, 4.2.1.61
   (R)-3-Hydroxydecanoyl-[acyl-carrier protein] <=> H2O + (2E)-Decenoyl-[acp]  (cytosol)
   Genes: MAHDIM_03190 or MAHDIM_04390 or MAHDIM_04635
   KEGG R04535; MetaNetX MNXR94876

10. (3R)-3-Hydroxybutanoyl-[acyl-carrier-protein] hydro-lyase (rxn05334_c0), EC 4.2.1.59, 4.2.1.58, 4.2.1.60, 4.2.1.61
   (R)-3-Hydroxyoctanoyl-[acyl-carrier protein] => H2O + (2E)-Octenoyl-[acp]  (cytosol)
   Genes: MAHDIM_03190 or MAHDIM_04390 or MAHDIM_04635
   KEGG R04537; MetaNetX MNXR94888

11. Octanoyl-[acyl-carrier protein]:malonyl-CoA C-acyltransferase(decarboxylating, oxoacyl- and enoyl-reducing and thioester-hydrolysing) (rxn05352_c0), EC 1.3.1.10, 1.3.1.104, 1.3.1.39
   H+ + NADPH + (2E)-Octenoyl-[acp] => NADP + Octanoyl-ACP  (cytosol)
   Genes: MAHDIM_03195 or MAHDIM_04390
   KEGG R04959; MetaNetX MNXR109250

12. Octanoyl-[acyl-carrier protein]:malonyl-[acyl-carrier-protein] C-acyltransferase (decarboxylating) (rxn05343_c0), EC 2.3.1.180
   H+ + Octanoyl-ACP + Malonyl-acyl-carrierprotein- => CO2 + 3-oxodecanoyl-acp + ACP  (cytosol)
   Genes: MAHDIM_04390 or MAHDIM_04605 or MAHDIM_04625
   KEGG R04960; MetaNetX MNXR109251

13. fatty-acyl-ACP hydrolase (rxn08438_c0), EC 3.1.2.14
   H2O + Octanoyl-ACP => H+ + ACP + octanoate  (cytosol)
   KEGG R08157; MetaNetX MNXR111734

14. (3R)-3-Hydroxypalmitoyl-[acyl-carrier-protein] hydro-lyase (rxn05335_c0), EC 4.2.1.59, 4.2.1.58, 4.2.1.60, 4.2.1.61
   HMA <=> H2O + (2E)-Tetradecenoyl-[acp]  (cytosol)
   Genes: MAHDIM_03190 or MAHDIM_04390 or MAHDIM_04635
   KEGG R04568; MetaNetX MNXR94879

15. Tetradecanoyl-[acyl-carrier protein]:malonyl-[acyl-carrier-protein] C-acyltransferase (decarboxylating) (rxn05344_c0), EC 2.3.1.180
   H+ + Myristoyl-ACP + Malonyl-acyl-carrierprotein- => CO2 + 3-oxohexadecanoyl-acp + ACP  (cytosol)
   Genes: MAHDIM_04390 or MAHDIM_04605 or MAHDIM_04625
   KEGG R04968; MetaNetX MNXR109257

16. butyryl-[acyl-carrier protein]:malonyl-[acyl-carrier-protein] C-acyltransferase (decarboxylating) (rxn05346_c0), EC 2.3.1.180
   H+ + Butyryl-ACP + Malonyl-acyl-carrierprotein- => CO2 + 3-Oxohexanoyl-[acp] + ACP  (cytosol)
   Genes: MAHDIM_04390 or MAHDIM_04605 or MAHDIM_04625
   KEGG R04952; MetaNetX MNXR109245

17. Decanoyl-[acyl-carrier protein]:malonyl-[acyl-carrier-protein] C-acyltransferase (decarboxylating) (rxn05348_c0), EC 2.3.1.180
   H+ + Decanoyl-ACP + Malonyl-acyl-carrierprotein- => CO2 + 3-oxododecanoyl-acp + ACP  (cytosol)
   Genes: MAHDIM_04390 or MAHDIM_04605 or MAHDIM_04625
   KEGG R04963; MetaNetX MNXR109254

18. Dodecanoyl-[acyl-carrier protein]: malonyl-CoA C-acyltransferase(decarboxylating, oxoacyl- and enoyl-reducing and thioester-hydrolysing) (rxn05355_c0), EC 1.3.1.10, 1.3.1.104, 1.3.1.39
   H+ + NADPH + (2E)-Dodecenoyl-[acp] => NADP + Dodecanoyl-ACP  (cytosol)
   Genes: MAHDIM_03195 or MAHDIM_04390
   KEGG R04725; MetaNetX MNXR109081

19. dodecanoyl-[acyl-carrier-protein]:malonyl-[acyl-carrier-protein] C-acyltransferase (decarboxylating) (rxn05345_c0), EC 2.3.1.180
   H+ + Dodecanoyl-ACP + Malonyl-acyl-carrierprotein- => CO2 + 3-oxotetradecanoyl-acp + ACP  (cytosol)
   Genes: MAHDIM_04390 or MAHDIM_04605 or MAHDIM_04625
   KEGG R04726; MetaNetX MNXR109082

20. Dodecanoyl-[acyl-carrier-protein] hydrolase (rxn06556_c0), EC 3.1.2.21
   H2O + Dodecanoyl-ACP => H+ + ACP + ddca  (cytosol)
   Genes: MAHDIM_00285 or MAHDIM_04885 or MAHDIM_05000
   KEGG R04014; MetaNetX MNXR108591

21. Acyl-[acyl-carrier protein]:NADP+ oxidoreductase (A-specific) (rxn05995_c0), EC 1.3.1.10, 1.3.1.104, 1.3.1.39
   H+ + NADPH + trans-2,3-Dehydroacyl-[acyl-carrier protein] => NADP + Acyl-[acyl-carrier protein]  (cytosol)
   Genes: MAHDIM_03195
   KEGG R01404; MetaNetX MNXR106971

22. (3R)-3-Hydroxypalmitoyl-[acyl-carrier protein] hydro-lyase (rxn06698_c0), EC 4.2.1.59, 4.2.1.58, 4.2.1.60, 4.2.1.61
   R-3-hydroxypalmitoyl-acyl-carrierprotein- <=> H2O + 2-Hexadecenoyl-[acyl-carrier protein]  (cytosol)
   Genes: MAHDIM_03190 or MAHDIM_04635

23. 3-hydroxyacyl-[acyl-carrier-protein] dehydratase (n-C12:1) (rxn07976_c0), EC 4.2.1.59, 4.2.1.58, 4.2.1.60, 4.2.1.61
   (R)-3-hydroxy-cis-dodec-5-enoyl-[acyl-carrier protein] => H2O + trans-3-cis-5-dodecenoyl-[acyl-carrier protein]  (cytosol)
   Genes: MAHDIM_03190 or MAHDIM_04635

24. 3-hydroxyacyl-[acyl-carrier-protein] dehydratase (n-C14:1) (rxn07977_c0), EC 4.2.1.59, 4.2.1.58, 4.2.1.60, 4.2.1.61
   (R)-3-hydroxy-cis-myristol-7-eoyl-[acyl-carrier protein] => H2O + trans-3-cis-7-myristoleoyl-[acyl-carrier protein]  (cytosol)
   Genes: MAHDIM_03190 or MAHDIM_04635

25. 3-hydroxyacyl-[acyl-carrier-protein] dehydratase (n-C16:1) (rxn07978_c0), EC 4.2.1.59, 4.2.1.58, 4.2.1.60, 4.2.1.61
   (R)-3-hydroxy-cis-palm-9-eoyl-[acyl-carrier protein] => H2O + trans-3-cis-9-palmitoleoyl-[acyl-carrier protein]  (cytosol)
   Genes: MAHDIM_03190 or MAHDIM_04635

26. 3-hydroxyacyl-[acyl-carrier-protein] dehydratase (n-C18:0) (rxn07979_c0), EC 4.2.1.59, 4.2.1.58, 4.2.1.60, 4.2.1.61
   R-3-Hydroxyoctadecanoyl-acyl-carrierprotein- => H2O + trans-octadec-2-enoyl-[acyl-carrier protein]  (cytosol)
   Genes: MAHDIM_03190 or MAHDIM_04635
   KEGG R07764; MetaNetX MNXR94883

27. 3-hydroxyacyl-[acyl-carrier-protein] dehydratase (n-C18:1) (rxn07980_c0), EC 4.2.1.59, 4.2.1.58, 4.2.1.60, 4.2.1.61
   (R)-3-hydroxy-cis-vacc-11-enoyl-[acyl-carrier protein] => H2O + trans-3-cis-11-vacceoyl-[acyl-carrier protein]  (cytosol)
   Genes: MAHDIM_03190 or MAHDIM_04635

28. 3-oxoacyl-[acyl-carrier-protein] synthase (n-C12:1) (rxn07997_c0), EC 2.3.1.179, 2.3.1.41
   H+ + Malonyl-acyl-carrierprotein- + cis-dec-3-enoyl-[acyl-carrier protein] => CO2 + ACP + 3-oxo-cis-dodec-5-enoyl-[acyl-carrier protein]  (cytosol)
   Genes: MAHDIM_04625

29. 3-oxoacyl-[acyl-carrier-protein] synthase (n-C14:1) (rxn07998_c0), EC 2.3.1.179, 2.3.1.41
   H+ + Malonyl-acyl-carrierprotein- + cis-dodec-5-enoyl-[acyl-carrier protein] => CO2 + ACP + 3-oxo-cis-myristol-7-eoyl-[acyl-carrier protein]  (cytosol)
   Genes: MAHDIM_04625

30. 3-oxoacyl-[acyl-carrier-protein] synthase (n-C16:1) (rxn08000_c0), EC 2.3.1.179, 2.3.1.41
   H+ + Malonyl-acyl-carrierprotein- + Tetradecenoyl-ACP => CO2 + ACP + 3-oxo-cis-palm-9-eoyl-[acyl-carrier protein]  (cytosol)
   Genes: MAHDIM_04625

31. 3-oxoacyl-[acyl-carrier-protein] synthase (n-C18:1) (rxn08002_c0), EC 2.3.1.179, 2.3.1.41
   H+ + Malonyl-acyl-carrierprotein- + Hexadecenoyl-ACP => CO2 + ACP + 3-oxo-cis-vacc-11-enoyl-[acyl-carrier protein]  (cytosol)
   Genes: MAHDIM_04625

32. fatty-acyl-ACP hydrolase (rxn08433_c0), EC 3.1.2.14
   H2O + Decanoyl-ACP => H+ + ACP + Decanoate  (cytosol)
   KEGG R08158; MetaNetX MNXR111735

33. fatty-acyl-ACP hydrolase (rxn08434_c0), EC 3.1.2.14
   H2O + Myristoyl-ACP => H+ + ACP + Myristic acid  (cytosol)
   KEGG R08159; MetaNetX MNXR111736

34. fatty-acyl-ACP hydrolase (rxn09456_c0), EC 3.1.2.14
   H2O + Octadecanoyl-ACP => H+ + ACP + ocdca  (cytosol)

35. b-ketoacyl synthetase (Iso-C14:0) (rxn13667_c0), EC 2.3.1.179, 2.3.1.41
   12 H+ + 8 NADPH + 4 Malonyl-acyl-carrierprotein- + Iso-C6:0 ACP => 4 H2O + 4 CO2 + 8 NADP + 4 ACP + Iso-C14:0 ACP  (cytosol)
   Genes: MAHDIM_04625

36. b-ketoacyl synthetase (Iso-C15:0) (rxn13668_c0), EC 2.3.1.179, 2.3.1.41
   12 H+ + 8 NADPH + 4 Malonyl-acyl-carrierprotein- + Iso-C7:0 ACP => 4 H2O + 4 CO2 + 8 NADP + 4 ACP + iso-C15:0 ACP  (cytosol)
   Genes: MAHDIM_04625

37. b-ketoacyl synthetase (C15:0) (rxn13669_c0), EC 2.3.1.179, 2.3.1.41
   15 H+ + 10 NADPH + 5 Malonyl-acyl-carrierprotein- + Fatty Acid (n-C5:0 ACP) => 5 H2O + 5 CO2 + 10 NADP + 5 ACP + pentadecanoyl-ACP (n-C15:0ACP)  (cytosol)
   Genes: MAHDIM_04625

38. b-ketoacyl synthetase (Iso-C16:0) (rxn13671_c0), EC 2.3.1.179, 2.3.1.41
   15 H+ + 10 NADPH + 5 Malonyl-acyl-carrierprotein- + Iso-C6:0 ACP => 5 H2O + 5 CO2 + 10 NADP + 5 ACP + Iso-C16:0 ACP  (cytosol)
   Genes: MAHDIM_04625

39. b-ketoacyl synthetase (C17:0) (rxn13673_c0), EC 2.3.1.179, 2.3.1.41
   18 H+ + 12 NADPH + 6 Malonyl-acyl-carrierprotein- + Fatty Acid (n-C5:0 ACP) => 6 H2O + 6 CO2 + 12 NADP + 6 ACP + heptadecanoyl-ACP (n-C17:0ACP)  (cytosol)
   Genes: MAHDIM_04625

40. MALONYL-ACPDECARBOX-RXN (rxn27984_c0), EC 2.3.1.179, 2.3.1.41
   H+ + Malonyl-acyl-carrierprotein- => CO2 + Acetyl-ACP  (cytosol)
   Genes: MAHDIM_04625

41. Acyl-[acyl-carrier-protein]:malonyl-[acyl-carrier-protein] C-acyltransferase (decarboxylating) (rxn05347_c0), EC 2.3.1.180
   H+ + Malonyl-acyl-carrierprotein- + Acetyl-ACP => CO2 + Acetoacetyl-ACP + ACP  (cytosol)
   Genes: MAHDIM_04390 or MAHDIM_04605 or MAHDIM_04625
   KEGG R04355; MetaNetX MNXR100912

42. RXN-9548 (rxn34724_c0), EC 3.1.2.14
   H2O + Stearoyl-[acyl-carrier protein] => H+ + ACP + ocdca  (cytosol)